KBase model GCF_001278075.1: Cysteine and methionine metabolism
Organism: Streptomyces pristinaespiralis
11 reactions and 20 genes.
The model file names no subsystems; reactions are grouped by the subsystem or pathway that their identifiers have in BiGG, VMH, KEGG or MetaCyc, so a group may be only a fragment of its pathway.

1. S-Adenosyl-L-methionine:L-homocysteine S-methyltransferase (rxn00452_c0), EC 2.1.1.10
   S-Adenosyl-L-methionine + Homocysteine → S-Adenosyl-homocysteine + L-Methionine + H+  (cytosol)
   Genes: SPRI_RS09075
   KEGG R00650

2. S-Adenosyl-L-homocysteine hydrolase (rxn00141_c0), EC 3.3.1.1
   H2O + S-Adenosyl-homocysteine ⇌ Homocysteine + Adenosine  (cytosol)
   Genes: SPRI_RS35565 and SPRI_RS00855 and SPRI_RS22440
   KEGG R00192

3. 5-Methyltetrahydrofolate:L-homocysteine S-methyltransferase (rxn00693_c0), EC 2.1.1.13
   Homocysteine + 5-Methyltetrahydrofolate ⇌ L-Methionine + Tetrahydrofolate  (cytosol)
   Genes: SPRI_RS00865 and SPRI_RS29310 and SPRI_RS35555
   KEGG R00946

4. ATP:L-methionine S-adenosyltransferase (rxn00126_c0), EC 2.5.1.6
   H2O + ATP + L-Methionine → Phosphate + PPi + S-Adenosyl-L-methionine + H+  (cytosol)
   Genes: SPRI_RS30275 and SPRI_RS35545 and SPRI_RS00875
   KEGG R00177

5. S-adenosyl-L-methionine carboxy-lyase [(5-deoxy-5-adenosyl)(3-aminopropyl)methylsulfonium-forming] (rxn00127_c0), EC 4.1.1.50
   S-Adenosyl-L-methionine + H+ → CO2 + S-Adenosylmethioninamine  (cytosol)
   KEGG R00178

6. S-Adenosylmethioninamine:putrescine 3-aminopropyltransferase (rxn01406_c0), EC 2.5.1.16
   Putrescine + S-Adenosylmethioninamine → H+ + 5-Methylthioadenosine + Spermidine  (cytosol)
   Genes: SPRI_RS31580 and SPRI_RS17710 and SPRI_RS01605
   KEGG R01920

7. S-methyl-5'-thioadenosine:phosphate S-methyl-5-thio-alpha-D-ribosyl-transferase (rxn01022_c0), EC 2.4.2.28
   Phosphate + 5-Methylthioadenosine ⇌ Adenine + methylthioribose-1-phosphate  (cytosol)
   Genes: SPRI_RS21540
   KEGG R01402

8. 5-Methylthio-5-deoxy-D-ribose-1-phosphate ketol-isomerase (rxn03057_c0), EC 5.3.1.23
   methylthioribose-1-phosphate ⇌ methylthioribulose-1-phosphate  (cytosol)
   Genes: SPRI_RS22505
   KEGG R04420

9. L-methionine:oxidized-thioredoxin S-oxidoreductase (rxn06077_c0), EC 1.8.4.13, 1.8.4.14
   H2O + L-Methionine + trdox ⇌ L-Methionine S-oxide + trdrd  (cytosol)
   Genes: SPRI_RS14380
   KEGG R02025

10. O3-acetyl-L-serine:hydrogen-sulfide 2-amino-2-carboxyethyltransferase (rxn00649_c0), EC 2.5.1.47, 2.5.1.65
   H2S + O-Acetyl-L-serine → Acetate + L-Cysteine  (cytosol)
   Genes: SPRI_RS22985 or SPRI_RS32030
   KEGG R00897

11. L-Cysteine hydrogen-sulfide-lyase (deaminating; pyruvate-forming) (rxn00566_c0), EC 4.1.99.1, 4.4.1.1, 4.4.1.28
   H2O + L-Cysteine → NH3 + Pyruvate + H+ + H2S  (cytosol)
   Genes: SPRI_RS18890 and SPRI_RS14370
   KEGG R00782

Genes: SPRI_RS09075, SPRI_RS22985, SPRI_RS32030, SPRI_RS22505, SPRI_RS21540, SPRI_RS18890, SPRI_RS14370, SPRI_RS30275, SPRI_RS35545, SPRI_RS00875, SPRI_RS14380, SPRI_RS00865, SPRI_RS29310, SPRI_RS35555, SPRI_RS31580, SPRI_RS17710, SPRI_RS01605, SPRI_RS35565, SPRI_RS00855, SPRI_RS22440